Reactions with no subsystem in Ligilactobacillus salivarius DSM 20555 = ATCC 11741 (part 1 of 2)
Subsystem of Lactobacillus salivarius DSM 20555 = ATCC 11741 (Tjmoutinho/Lactobacillus), a genome-scale metabolic model of Ligilactobacillus salivarius DSM 20555 = ATCC 11741. It holds 274 reactions and 203 genes.

1. N-Acyl-L-aspartate amidohydrolase, EC 3.5.1.15
   H2O + N-Acyl-L-aspartate <=> L-Aspartate + Carboxylic acid  (cytosol)
   Genes: 1423799_._3_._peg_._1098

2. aminopeptidase, EC 3.4.13.18
   H2O + gly-asp-L <=> Glycine + L-Aspartate  (cytosol)
   Genes: 1423799_._3_._peg_._242 or 1423799_._3_._peg_._758

3. Gly-Phe aminopeptidase, EC 3.4.11.2
   H2O + Gly-Phe <=> Glycine + L-Phenylalanine  (cytosol)
   Genes: 1423799_._3_._peg_._242 or 1423799_._3_._peg_._758

4. aminopeptidase, EC 3.4.13.18
   H2O + L-alanylglycine <=> Glycine + L-Alanine  (cytosol)
   Genes: 1423799_._3_._peg_._242 or 1423799_._3_._peg_._758

5. Gly-Try aminopeptidase, EC 3.4.11.2
   H2O + Gly-Tyr <=> Glycine + L-Tyrosine  (cytosol)
   Genes: 1423799_._3_._peg_._242 or 1423799_._3_._peg_._758

6. aminopeptidase, EC 3.4.13.18
   H2O + Gly-Gln <=> Glycine + L-Glutamine  (cytosol)
   Genes: 1423799_._3_._peg_._242 or 1423799_._3_._peg_._758

7. Gly-Cys aminopeptidase, EC 3.4.11.2
   H2O + Gly-Cys <=> Glycine + L-Cysteine  (cytosol)
   Genes: 1423799_._3_._peg_._242 or 1423799_._3_._peg_._758

8. methionyl aminopeptidase
   H2O + gly-glu-L <=> L-Glutamate + Glycine  (cytosol)
   Genes: 1423799_._3_._peg_._242 or 1423799_._3_._peg_._758

9. 10-Formyltetrahydrofolate:L-glutamate ligase (ADP-forming), EC 6.3.2.12, 6.3.2.17
   ATP + L-Glutamate + 10-Formyltetrahydrofolate => ADP + Phosphate + H+ + 10-Formyl-THF-L-glutamate  (cytosol)
   Genes: 1423799_._3_._peg_._745 and 1423799_._3_._peg_._745

10. methionyl aminopeptidase
   H2O + ala-L-glu-L <=> L-Glutamate + L-Alanine  (cytosol)
   Genes: 1423799_._3_._peg_._242 or 1423799_._3_._peg_._758

11. 4-Hydroxy-L-glutamate:2-oxoglutarate aminotransferase, EC 2.6.1.23
   2-Oxoglutarate + 4-Hydroxy-L-glutamate <=> L-Glutamate + 4-Hydroxy-2-oxoglutarate  (cytosol)
   Genes: 1423799_._3_._peg_._1109 or 1423799_._3_._peg_._169 or 1423799_._3_._peg_._1853

12. ATP:L-glutamate 1-phosphotransferase, EC 2.7.2.13
   ATP + L-Glutamate + H+ <=> ADP + L-Glutamyl 1-phosphate  (cytosol)
   Genes: 1423799_._3_._peg_._842

13. GramPositiveBiomass auto biomass
   41.2914 ATP + 0.00793966 NAD + 0.00793966 NADP + 0.00793966 CoA + 0.00793966 FAD + 0.00793966 Pyridoxal phosphate + 0.00793966 S-Adenosyl-L-methionine + 0.261005 L-Glutamate + 0.00793966 Heme + 0.00793966 Mn2+ + 0.409331 Glycine + 0.00793966 Zn2+ + 0.267561 L-Alanine + 0.0424026 GTP + 0.323695 L-Lysine + 0.148326 L-Aspartate + 0.00793966 GSH + 0.00793966 Sulfate + 0.193398 L-Arginine + 0.0261242 CTP + 0.261005 L-Glutamine + 0.216753 L-Serine + 0.00793966 TPP + 0.00793966 Cu2+ + 0.113498 L-Methionine + 0.0282247 UTP + 0.00793966 Ca2+ + 0.0544956 L-Tryptophan + 0.176189 L-Phenylalanine + 41.257 H+ + 0.11104 L-Tyrosine + 0.056954 L-Cysteine + 0.00793966 Tetrahydrofolate + 0.00793966 Cl- + 0.34746 L-Leucine + 0.0181428 dATP + 0.00793966 Putrescine + 0.0819482 L-Histidine + 0.161028 L-Proline + 0.148326 L-Asparagine + 0.00793966 Co2+ + 0.307716 L-Valine + 0.186842 L-Threonine + 0.00793966 Calomide + 0.00793966 10-Formyltetrahydrofolate + 0.00793966 K+ + 0.00793966 Riboflavin + 0.00873543 dGTP + 0.00793966 Mg + 0.00793966 Spermidine + 0.270429 L-Isoleucine + 0.00793966 5-Methyltetrahydrofolate + 0.00873543 dCTP + 0.0181428 TTP + 0.00793966 Siroheme + 0.00180606 Bactoprenyl diphosphate + 0.00793966 Fe2+ + 0.00793966 fe3 + 0.00180606 tcam + 0.00793966 ACP + 0.00793966 2-Demethylmenaquinone 8 + 0.00793966 Menaquinone 8 + 0.00858713 phosphatidylethanolamine dioctadecanoyl + 0.00858713 Phosphatidylglycerol dioctadecanoyl + 0.00793966 Ubiquinone-8 + 0.00180606 Peptidoglycan polymer (n subunits) + 0.00180606 glycerol teichoic acid (n=45), linked, unsubstituted + 0.00180606 glycerol teichoic acid (n=45), linked, D-ala substituted + 0.00180606 glycerol teichoic acid (n=45), linked, glucose substituted + 0.00858713 Diisoheptadecanoylphosphatidylethanolamine + 0.00858713 Dianteisoheptadecanoylphosphatidylethanolamine + 0.00858713 Diisoheptadecanoylphosphatidylglycerol + 0.00858713 Dianteisoheptadecanoylphosphatidylglycerol + 0.00180606 Stearoyllipoteichoic acid (n=24), linked, unsubstituted + 0.00180606 Isoheptadecanoyllipoteichoic acid (n=24), linked, unsubstituted + 0.00180606 Anteisoheptadecanoyllipoteichoic acid (n=24), linked, unsubstituted + 0.00180606 Stearoyllipoteichoic acid (n=24), linked, glucose substituted + 0.00180606 Isoheptadecanoyllipoteichoic acid (n=24), linked, glucose substituted + 0.00180606 Anteisoheptadecanoyllipoteichoic acid (n=24), linked, glucose substituted + 0.00180606 Stearoyllipoteichoic acid (n=24), linked, N-acetyl-D-glucosamine + 0.00180606 Isoheptadecanoyllipoteichoic acid (n=24), linked, N-acetyl-D-glucosamine + 0.00180606 Anteisoheptadecanoyllipoteichoic acid (n=24), linked, N-acetyl-D-glucosamine + 0.00180606 Stearoyllipoteichoic acid (n=24), linked, D-alanine substituted + 0.00180606 Isoheptadecanoyllipoteichoic acid (n=24), linked, D-alanine substituted + 0.00180606 Anteisoheptadecanoyllipoteichoic acid (n=24), linked, D-alanine substituted + 0.00858713 Stearoylcardiolipin (B. subtilis) + 0.00858713 Isoheptadecanoylcardiolipin (B. subtilis) + 0.00858713 Anteisoheptadecanoylcardiolipin (B. subtilis) + Protein biosynthesis + DNA replication + RNA transcription => 45.354 H2O + 41.257 ADP + 41.2491 Phosphate + 0.184903 PPi + 0.00793966 Dimethylbenzimidazole + 0.00793966 Cobinamide + Biomass + 0.00793966 apo-ACP + 0.00722423 Peptidoglycan polymer (n-1 subunits)  (cytosol)

14. Peptidoglycan subunit synthesis
   Undecaprenyl-diphospho-N-acetylmuramoyl--N-acetylglucosamine-L-ala-D-glu-meso-2-6-diaminopimeloyl-D-ala-D-ala + Peptidoglycan polymer (n-1 subunits) <=> Bactoprenyl diphosphate + Peptidoglycan polymer (n subunits)  (cytosol)
   Genes: 1423799_._3_._peg_._1220 or 1423799_._3_._peg_._1673

15. Teichoic acid (glucose substituted) export, EC 3.6.3.40
   Prenol-45n teichoic acid-glucose substituted + Peptidoglycan polymer (n-1 subunits) => H+ + Undecaprenylphosphate + glycerol teichoic acid (n=45), linked, glucose substituted  (cytosol)

16. Teichoic acid (D-alanine substituted) export, EC 3.6.3.40
   Prenol-45n teichoic acid-alanine substituted + Peptidoglycan polymer (n-1 subunits) => H+ + Undecaprenylphosphate + glycerol teichoic acid (n=45), linked, D-ala substituted  (cytosol)

17. Teichoic acid (unsubstituted) export, EC 3.6.3.40
   Prenol-45n teichoic acid + Peptidoglycan polymer (n-1 subunits) => H+ + Undecaprenylphosphate + glycerol teichoic acid (n=45), linked, unsubstituted  (cytosol)

18. methionyl aminopeptidase
   H2O + ala-L-Thr-L <=> L-Alanine + L-Threonine  (cytosol)
   Genes: 1423799_._3_._peg_._242 or 1423799_._3_._peg_._758

19. aminopeptidase, EC 3.4.13.18
   H2O + Ala-Gln <=> L-Alanine + L-Glutamine  (cytosol)
   Genes: 1423799_._3_._peg_._242 or 1423799_._3_._peg_._758

20. aminopeptidase, EC 3.4.13.18
   H2O + ala-L-asp-L <=> L-Alanine + L-Aspartate  (cytosol)
   Genes: 1423799_._3_._peg_._242 or 1423799_._3_._peg_._758

21. aminopeptidase, EC 3.4.13.18
   H2O + Ala-His <=> L-Alanine + L-Histidine  (cytosol)
   Genes: 1423799_._3_._peg_._242 or 1423799_._3_._peg_._758

22. methionyl aminopeptidase
   H2O + H+ + met-L-ala-L <=> L-Alanine + L-Methionine  (cytosol)
   Genes: 1423799_._3_._peg_._242 or 1423799_._3_._peg_._758

23. aminopeptidase, EC 3.4.13.18
   H2O + Gly-Met <=> Glycine + L-Methionine  (cytosol)
   Genes: 1423799_._3_._peg_._242 or 1423799_._3_._peg_._758

24. Gly-Leu aminopeptidase, EC 3.4.11.2
   H2O + Gly-Leu <=> Glycine + L-Leucine  (cytosol)
   Genes: 1423799_._3_._peg_._242 or 1423799_._3_._peg_._758

25. Glycodeoxycholate amidohydrolase, EC 3.5.1.24
   H2O + Glycodeoxycholate <=> Glycine + Deoxycholate  (cytosol)
   Genes: 1423799_._3_._peg_._22 or 1423799_._3_._peg_._283

26. methionyl aminopeptidase
   H2O + gly-asn-L <=> Glycine + L-Asparagine  (cytosol)
   Genes: 1423799_._3_._peg_._242 or 1423799_._3_._peg_._758

27. Taurodeoxycholate amidohydrolase, EC 3.5.1.24
   H2O + Taurodeoxycholate <=> Taurine + Deoxycholate  (cytosol)
   Genes: 1423799_._3_._peg_._22 or 1423799_._3_._peg_._283

28. thiazole phosphate synthesis
   ATP + L-Tyrosine + L-Cysteine + 1-deoxy-D-xylulose5-phosphate => H2O + CO2 + PPi + AMP + L-Alanine + 2 H+ + 4-Methyl-5--2-phosphoethyl-thiazole + 4-Hydroxy-benzylalcohol  (cytosol)
   Genes: 1423799_._3_._peg_._62

29. O-Acylcarnitine acylhydrolase, EC 3.1.1.28
   H2O + O-Acylcarnitine <=> Carboxylic acid + H+ + Carnitine  (cytosol)
   Genes: 1423799_._3_._peg_._819

30. Acyl-CoA hydrolase, EC 3.1.2.18, 3.1.2.19, 3.1.2.20
   H2O + Acyl-CoA <=> CoA + Carboxylic acid + 2 H+  (cytosol)
   Genes: 1423799_._3_._peg_._1951

31. rxn07056, EC 3.5.1.1, 3.5.1.12, 3.5.1.19
   H2O + Amide <=> NH3 + Carboxylic acid  (cytosol)
   Genes: 1423799_._3_._peg_._1266 or 1423799_._3_._peg_._380

32. [Acyl-carrier-protein] acetyltransferase
   CoA + Myristoyl-ACP <=> Myristoyl-CoA + ACP  (cytosol)
   Genes: 1423799_._3_._peg_._1202

33. stearyl-ACP:[acyl-carrier-protein] transferase, EC 2.3.1.3
   CoA + H+ + Octodecanoyl-ACP <=> strcoa + ACP  (cytosol)
   Genes: 1423799_._3_._peg_._1202

34. 13-methyl-tetra-decanoyl-ACP:[acyl-carrier-protein] transferase, EC 2.3.1.0
   CoA + 2 H+ + 13-methyl-tetra-decanoyl-ACP <=> fa3coa + ACP  (cytosol)
   Genes: 1423799_._3_._peg_._1202

35. 2-methylbutanoyl-CoA:[acyl-carrier-protein] transferase, EC 2.3.1.0
   2-Methylbutyryl-CoA + ACP <=> CoA + H+ + 2-methylbutyryl-ACP  (cytosol)
   Genes: 1423799_._3_._peg_._1202

36. 4-methyl-3-oxo-hexanoyl-ACP:malonyl-[acyl-carrier-protein] C-acyltransferase (decarboxylating), EC 2.3.1.0
   Malonyl-acyl-carrierprotein- + 2-methylbutyryl-ACP => CO2 + ACP + 4-methyl-3-oxo-hexanoyl-ACP  (cytosol)
   Genes: (1423799_._3_._peg_._1200 or 1423799_._3_._peg_._916) and 1423799_._3_._peg_._1204

37. 2-methylpropionyl-CoA:[acyl-carrier-protein] transferase, EC 2.3.1.0
   Isobutyryl-CoA + ACP <=> CoA + H+ + isobutyryl-ACP  (cytosol)
   Genes: 1423799_._3_._peg_._1202

38. 2-methylpropionyl-ACP:malonyl-[acyl-carrier-protein] C-acyltransferase (decarboxylating), EC 2.3.1.0
   Malonyl-acyl-carrierprotein- + isobutyryl-ACP => CO2 + ACP + 4-methyl-3-oxo-pentanoyl-ACP  (cytosol)
   Genes: (1423799_._3_._peg_._1200 or 1423799_._3_._peg_._916) and 1423799_._3_._peg_._1204

39. 14-methyl-hexa-decanoyl-ACP:[acyl-carrier-protein] transferase, EC 2.3.1.0
   CoA + 2 H+ + 14-methyl-hexa-decanoyl-ACP <=> fa12coa + ACP  (cytosol)
   Genes: 1423799_._3_._peg_._1202

40. anteisoheptadecanoyl-1-acylglycerol-3-phosphate O-acyltransferase, EC 2.3.1.51
   fa12coa + 1-anteisoheptadecanoyl-sn-glycerol 3-phosphate => CoA + H+ + 1,2-dianteisoheptadecanoyl-sn-glycerol 3-phosphate  (cytosol)

41. anteisoheptadecanoyl-Diacylglycerol kinase, EC 2.7.1.107
   ATP + 1,2-Dianteisoheptadecanoyl-sn-glycerol <=> ADP + 1,2-dianteisoheptadecanoyl-sn-glycerol 3-phosphate  (cytosol)
   Genes: 1423799_._3_._peg_._25

42. anteisoheptadecanoyl-phosphatidate cytidylyltransferase, EC 2.7.7.41
   CTP + 1,2-dianteisoheptadecanoyl-sn-glycerol 3-phosphate <=> PPi + H+ + CDP-1,2-dianteisoheptadecanoylglycerol  (cytosol)
   Genes: 1423799_._3_._peg_._1309

43. anteisoheptadecanoyl-CDPdiacylglycerol:sn-glycerol-3-phosphate 3-phosphatidyltransferase, EC 2.7.8.5
   Glycerol-3-phosphate + CDP-1,2-dianteisoheptadecanoylglycerol <=> CMP + Dianteisoheptadecanoylphosphatidylglycerophosphate  (cytosol)
   Genes: 1423799_._3_._peg_._807

44. anteisoheptadecanoyl-Phosphatidylglycerophosphate phosphohydrolase, EC 3.1.3.27
   H2O + Dianteisoheptadecanoylphosphatidylglycerophosphate => Phosphate + H+ + Dianteisoheptadecanoylphosphatidylglycerol  (cytosol)

45. anteisoheptadecanoyl-cardiolipin synthase
   2 Dianteisoheptadecanoylphosphatidylglycerol => Glycerol + Anteisoheptadecanoylcardiolipin (B. subtilis)  (cytosol)

46. Glycerophosphodiester phosphodiesterase (Glycerophosphoglycerol), EC 3.1.4.46
   H2O + Glycerophosphoglycerol <=> H+ + Glycerol-3-phosphate + Glycerol  (cytosol)
   Genes: 1423799_._3_._peg_._1931 or 1423799_._3_._peg_._592

47. isopentadecanoyl-CDPdiacylglycerol:sn-glycerol-3-phosphate 3-phosphatidyltransferase, EC 2.7.8.5
   Glycerol-3-phosphate + CDP-1,2-diisopentadecanoylglycerol <=> CMP + Diisopentadecanoylphosphatidylglycerophosphate  (cytosol)
   Genes: 1423799_._3_._peg_._807

48. anteisopentadecanoyl-CDPdiacylglycerol:sn-glycerol-3-phosphate 3-phosphatidyltransferase, EC 2.7.8.5
   Glycerol-3-phosphate + CDP-1,2-dianteisopentadecanoylglycerol <=> CMP + Dianteisopentadecanoylphosphatidylglycerophosphate  (cytosol)
   Genes: 1423799_._3_._peg_._807

49. Phosphatidylglycerol synthase (n-C16:0), EC 2.7.8.5
   Glycerol-3-phosphate + CDP-1,2-dihexadecanoylglycerol <=> CMP + Phosphatidylglycerophosphate dihexadecanoyl  (cytosol)
   Genes: 1423799_._3_._peg_._807

50. Phosphatidylglycerol synthase (n-C18:1), EC 2.7.8.5
   Glycerol-3-phosphate + CDP-1,2-dioctadec-11-enoylglycerol <=> CMP + Phosphatidylglycerophosphate dioctadec-11-enoyl  (cytosol)
   Genes: 1423799_._3_._peg_._807

51. isohexadecanoyl-CDPdiacylglycerol:sn-glycerol-3-phosphate 3-phosphatidyltransferase, EC 2.7.8.5
   Glycerol-3-phosphate + CDP-1,2-diisohexadecanoylglycerol <=> CMP + Diisohexadecanoylphosphatidylglycerophosphate  (cytosol)
   Genes: 1423799_._3_._peg_._807

52. glycerol-3-phosphate dehydrogenase (menaquinone-8), EC 1.1.99.5
   Glycerol-3-phosphate + Menaquinone 8 => Glycerone-phosphate + Menaquinol 8  (cytosol)
   Genes: 1423799_._3_._peg_._1808

53. Glycerone phosphate phosphohydrolase (alkaline optimum), EC 3.1.3.1, 3.1.3.2
   H2O + Glycerone-phosphate => Phosphate + Glycerone  (cytosol)
   Genes: 1423799_._3_._peg_._1119

54. Phosphatidylglycerol synthase (n-C18:0), EC 2.7.8.5
   Glycerol-3-phosphate + CDP-1,2-dioctadecanoylglycerol <=> CMP + Phosphatidylglycerophosphate dioctadecanoyl  (cytosol)
   Genes: 1423799_._3_._peg_._807

55. Phosphatidylglycerol synthase (n-C14:1), EC 2.7.8.5
   Glycerol-3-phosphate + CDP-1,2-ditetradec-7-enoylglycerol <=> CMP + Phosphatidylglycerophosphate ditetradec-7-enoyl  (cytosol)
   Genes: 1423799_._3_._peg_._807

56. Phosphatidylglycerol synthase (n-C14:0), EC 2.7.8.5
   Glycerol-3-phosphate + CDP-1,2-ditetradecanoylglycerol <=> CMP + Phosphatidylglycerophosphate ditetradecanoyl  (cytosol)
   Genes: 1423799_._3_._peg_._807

57. isoheptadecanoyl-CDPdiacylglycerol:sn-glycerol-3-phosphate 3-phosphatidyltransferase, EC 2.7.8.5
   Glycerol-3-phosphate + CDP-1,2-diisoheptadecanoylglycerol <=> CMP + Diisoheptadecanoylphosphatidylglycerophosphate  (cytosol)
   Genes: 1423799_._3_._peg_._807

58. isoheptadecanoyl-Phosphatidylglycerophosphate phosphohydrolase, EC 3.1.3.27
   H2O + Diisoheptadecanoylphosphatidylglycerophosphate => Phosphate + H+ + Diisoheptadecanoylphosphatidylglycerol  (cytosol)

59. isoheptadecanoyl-cardiolipin synthase
   2 Diisoheptadecanoylphosphatidylglycerol => Glycerol + Isoheptadecanoylcardiolipin (B. subtilis)  (cytosol)

60. isotetradecanoyl-CDPdiacylglycerol:sn-glycerol-3-phosphate 3-phosphatidyltransferase, EC 2.7.8.5
   Glycerol-3-phosphate + CDP-1,2-diisotetradecanoylglycerol <=> CMP + Diisotetradecanoylphosphatidylglycerophosphate  (cytosol)
   Genes: 1423799_._3_._peg_._807

61. Phosphatidylglycerol synthase (n-C12:0), EC 2.7.8.5
   Glycerol-3-phosphate + CDP-1,2-didodecanoylglycerol <=> CMP + Phosphatidylglycerophosphate didodecanoyl  (cytosol)
   Genes: 1423799_._3_._peg_._807

62. Phosphatidylglycerol synthase (n-C16:1), EC 2.7.8.5
   Glycerol-3-phosphate + CDP-1,2-dihexadec-9-enoylglycerol <=> CMP + Phosphatidylglycerophosphate dihexadec-9-enoyl  (cytosol)
   Genes: 1423799_._3_._peg_._807

63. isoheptadecanoyl-glycerol-3-phosphate O-acyltransferase, EC 2.3.1.15
   Glycerol-3-phosphate + fa11coa => CoA + 1-isoheptadecanoyl-sn-glycerol 3-phosphate  (cytosol)

64. isoheptadecanoyl-1-acylglycerol-3-phosphate O-acyltransferase, EC 2.3.1.51
   fa11coa + 1-isoheptadecanoyl-sn-glycerol 3-phosphate => CoA + H+ + 1,2-diisoheptadecanoyl-sn-glycerol 3-phosphate  (cytosol)

65. isoheptadecanoyl-Diacylglycerol kinase, EC 2.7.1.107
   ATP + 1,2-Diisoheptadecanoyl-sn-glycerol <=> ADP + 1,2-diisoheptadecanoyl-sn-glycerol 3-phosphate  (cytosol)
   Genes: 1423799_._3_._peg_._25

66. isoheptadecanoyl-phosphatidate cytidylyltransferase, EC 2.7.7.41
   CTP + 1,2-diisoheptadecanoyl-sn-glycerol 3-phosphate <=> PPi + H+ + CDP-1,2-diisoheptadecanoylglycerol  (cytosol)
   Genes: 1423799_._3_._peg_._1309

67. isoheptadecanoyl-CDPdiacylglycerol-serine O-phosphatidyltransferase, EC 2.7.8.8
   L-Serine + CDP-1,2-diisoheptadecanoylglycerol => CMP + 2 H+ + Diisoheptadecanoylphosphatidylserine  (cytosol)

68. isoheptadecanoyl-phosphatidylserine decarboxylase, EC 4.1.1.65
   2 H+ + Diisoheptadecanoylphosphatidylserine => CO2 + Diisoheptadecanoylphosphatidylethanolamine  (cytosol)

69. anteisoheptadecanoyl-glycerol-3-phosphate O-acyltransferase, EC 2.3.1.15
   Glycerol-3-phosphate + fa12coa => CoA + 1-anteisoheptadecanoyl-sn-glycerol 3-phosphate  (cytosol)

70. Lysophospholipase L2 (2-acylglycerophosphotidate, n-C18:0), EC 3.1.1.5
   2 H+ + Glycerol-3-phosphate + ocdca => H2O + 2-octadecanoyl-sn-glycerol 3-phosphate  (cytosol)

71. Phospholipase A1 (phosphatidate, n-C18:0) (periplasm), EC 3.1.1.32
   H+ + ocdca + 2-octadecanoyl-sn-glycerol 3-phosphate => H2O + 1,2-dioctadecanoyl-sn-glycerol 3-phosphate  (cytosol)

72. CDP-diacylglycerol synthetase (n-C18:0), EC 2.7.7.41
   CTP + 1,2-dioctadecanoyl-sn-glycerol 3-phosphate <=> PPi + H+ + CDP-1,2-dioctadecanoylglycerol  (cytosol)
   Genes: 1423799_._3_._peg_._1309

73. diacylglycerol kinase (n-C18:0), EC 2.7.1.107
   ATP + 1,2-Diacyl-sn-glycerol dioctadecanoyl <=> ADP + 1,2-dioctadecanoyl-sn-glycerol 3-phosphate  (cytosol)
   Genes: 1423799_._3_._peg_._25

74. anteisoheptadecanoyl-CDPdiacylglycerol-serine O-phosphatidyltransferase, EC 2.7.8.8
   L-Serine + CDP-1,2-dianteisoheptadecanoylglycerol => CMP + 2 H+ + Dianteisoheptadecanoylphosphatidylserine  (cytosol)

75. anteisoheptadecanoyl-phosphatidylserine decarboxylase, EC 4.1.1.65
   2 H+ + Dianteisoheptadecanoylphosphatidylserine => CO2 + Dianteisoheptadecanoylphosphatidylethanolamine  (cytosol)

76. 12-methyl-tetra-decanoyl-ACP:[acyl-carrier-protein] transferase, EC 2.3.1.0
   CoA + 2 H+ + 12-methyl-tetra-decanoyl-ACP <=> fa4coa + ACP  (cytosol)
   Genes: 1423799_._3_._peg_._1202

77. 12-methyl-tridecanoyl-ACP:[acyl-carrier-protein] transferase, EC 2.3.1.0
   CoA + 2 H+ + 12-methyl-tridecanoyl-ACP <=> fa1coa + ACP  (cytosol)
   Genes: 1423799_._3_._peg_._1202

78. 15-methyl-hexa-decanoyl-ACP:[acyl-carrier-protein] transferase, EC 2.3.1.0
   CoA + 2 H+ + 15-methyl-hexa-decanoyl-ACP <=> fa11coa + ACP  (cytosol)
   Genes: 1423799_._3_._peg_._1202

79. 14-methyl-pentadecanoyl-ACP:[acyl-carrier-protein] transferase, EC 2.3.1.0
   CoA + 2 H+ + 14-methyl-pentadecanoyl-ACP <=> fa6coa + ACP  (cytosol)
   Genes: 1423799_._3_._peg_._1202

80. 3-methylbutanoyl-CoA:[acyl-carrier-protein] transferase, EC 2.3.1.0
   Isovaleryl-CoA + ACP <=> CoA + H+ + isovaleryl-ACP  (cytosol)
   Genes: 1423799_._3_._peg_._1202

81. 3-methylbutanoyl-ACP:malonyl-[acyl-carrier-protein] C-acyltransferase (decarboxylating), EC 2.3.1.0
   Malonyl-acyl-carrierprotein- + isovaleryl-ACP => CO2 + ACP + 5-methyl-3-oxo-hexanoyl-ACP  (cytosol)
   Genes: (1423799_._3_._peg_._1200 or 1423799_._3_._peg_._916) and 1423799_._3_._peg_._1204

82. 5-methyl-3-oxo-hexanoyl-ACP:NADP+ oxidoreductase, EC 1.1.1.0
   NADPH + H+ + 5-methyl-3-oxo-hexanoyl-ACP => NADP + 5-methyl-3-hydroxy-hexanoyl-ACP  (cytosol)

83. 5-methyl-3-hydroxy-hexanoyl-ACP hydro-lyase, EC 4.2.1.0
   5-methyl-3-hydroxy-hexanoyl-ACP => H2O + 5-methyl-trans-hex-2-enoyl-ACP  (cytosol)

84. 5-methyl-trans-hex-2-enoyl-ACP:NAD+ oxidoreductase (A-specific), EC 1.3.1.0
   NADH + H+ + 5-methyl-trans-hex-2-enoyl-ACP => NAD + 5-methyl-hexanoyl-ACP  (cytosol)
   Genes: 1423799_._3_._peg_._1210

85. 5-methyl-hexanoyl-ACP:malonyl-[acyl-carrier-protein] C-acyltransferase (decarboxylating), EC 2.3.1.0
   Malonyl-acyl-carrierprotein- + 5-methyl-hexanoyl-ACP => CO2 + ACP + 7-methyl-3-oxo-octanoyl-ACP  (cytosol)
   Genes: (1423799_._3_._peg_._1200 or 1423799_._3_._peg_._916) and 1423799_._3_._peg_._1204

86. 7-methyl-3-oxo-octanoyl-ACP:NADP+ oxidoreductase, EC 1.1.1.0
   NADPH + H+ + 7-methyl-3-oxo-octanoyl-ACP => NADP + 7-methyl-3-hydroxy-octanoyl-ACP  (cytosol)

87. 7-methyl-3-hydroxy-octanoyl-ACP hydro-lyase, EC 4.2.1.0
   7-methyl-3-hydroxy-octanoyl-ACP => H2O + 7-methyl-trans-oct-2-enoyl-ACP  (cytosol)

88. 7-methyl-trans-oct-2-enoyl-ACP:NAD+ oxidoreductase (A-specific), EC 1.3.1.0
   NADH + H+ + 7-methyl-trans-oct-2-enoyl-ACP => NAD + 7-methyl-octanoyl-ACP  (cytosol)
   Genes: 1423799_._3_._peg_._1210

89. 7-methyl-octanoyl-ACP:malonyl-[acyl-carrier-protein] C-acyltransferase (decarboxylating), EC 2.3.1.0
   Malonyl-acyl-carrierprotein- + 7-methyl-octanoyl-ACP => CO2 + ACP + 9-methyl-3-oxo-decanoyl-ACP  (cytosol)
   Genes: (1423799_._3_._peg_._1200 or 1423799_._3_._peg_._916) and 1423799_._3_._peg_._1204

90. 9-methyl-3-oxo-decanoyl-ACP:NADP+ oxidoreductase, EC 1.1.1.0
   NADPH + H+ + 9-methyl-3-oxo-decanoyl-ACP => NADP + 9-methyl-3-hydroxy-decanoyl-ACP  (cytosol)

91. 9-methyl-3-hydroxy-decanoyl-ACP hydro-lyase, EC 4.2.1.0
   9-methyl-3-hydroxy-decanoyl-ACP => H2O + 9-methyl-trans-dec-2-enoyl-ACP  (cytosol)

92. 9-methyl-trans-dec-2-enoyl-ACP:NAD+ oxidoreductase (A-specific), EC 1.3.1.0
   NADH + H+ + 9-methyl-trans-dec-2-enoyl-ACP => NAD + 9-methyl-decanoyl-ACP  (cytosol)
   Genes: 1423799_._3_._peg_._1210

93. 9-methyl-decanoyl-ACP:malonyl-[acyl-carrier-protein] C-acyltransferase (decarboxylating), EC 2.3.1.0
   Malonyl-acyl-carrierprotein- + 9-methyl-decanoyl-ACP => CO2 + ACP + 11-methyl-3-oxo-dodecanoyl-ACP  (cytosol)
   Genes: (1423799_._3_._peg_._1200 or 1423799_._3_._peg_._916) and 1423799_._3_._peg_._1204

94. 11-methyl-3-oxo-dodecanoyl-ACP:NADP+ oxidoreductase, EC 1.1.1.0
   NADPH + H+ + 11-methyl-3-oxo-dodecanoyl-ACP => NADP + 11-methyl-3-hydroxy-dodecanoyl-ACP  (cytosol)

95. 11-methyl-3-hydroxy-dodecanoyl-ACP hydro-lyase, EC 4.2.1.0
   11-methyl-3-hydroxy-dodecanoyl-ACP => H2O + 11-methyl-trans-dodec-2-enoyl-ACP  (cytosol)

96. 11-methyl-trans-dodec-2-enoyl-ACP:NAD+ oxidoreductase (A-specific), EC 1.3.1.0
   NADH + H+ + 11-methyl-trans-dodec-2-enoyl-ACP => NAD + 11-methyl-dodecanoyl-ACP  (cytosol)
   Genes: 1423799_._3_._peg_._1210

97. 11-methyl-dodecanoyl-ACP:malonyl-[acyl-carrier-protein] C-acyltransferase (decarboxylating), EC 2.3.1.0
   Malonyl-acyl-carrierprotein- + 11-methyl-dodecanoyl-ACP => CO2 + ACP + 13-methyl-3-oxo-tetra-decanoyl-ACP  (cytosol)
   Genes: (1423799_._3_._peg_._1200 or 1423799_._3_._peg_._916) and 1423799_._3_._peg_._1204

98. 13-methyl-3-oxo-tetra-decanoyl-ACP:NADP+ oxidoreductase, EC 1.1.1.0
   NADPH + H+ + 13-methyl-3-oxo-tetra-decanoyl-ACP => NADP + 13-methyl-3-hydroxy-tetra-decanoyl-ACP  (cytosol)

99. 13-methyl-3-hydroxy-tetra-decanoyl-ACP hydro-lyase, EC 4.2.1.0
   13-methyl-3-hydroxy-tetra-decanoyl-ACP => H2O + 13-methyl-trans-tetra-dec-2-enoyl-ACP  (cytosol)

100. 13-methyl-trans-tetra-dec-2-enoyl-ACP:NAD+ oxidoreductase (A-specific), EC 1.3.1.0
   NADH + H+ + 13-methyl-trans-tetra-dec-2-enoyl-ACP => NAD + 13-methyl-tetra-decanoyl-ACP  (cytosol)
   Genes: 1423799_._3_._peg_._1210

101. 13-methyl-tetra-decanoyl-ACP:malonyl-[acyl-carrier-protein] C-acyltransferase (decarboxylating), EC 2.3.1.0
   Malonyl-acyl-carrierprotein- + 13-methyl-tetra-decanoyl-ACP => CO2 + ACP + 15-methyl-3-oxo-hexa-decanoyl-ACP  (cytosol)
   Genes: (1423799_._3_._peg_._1200 or 1423799_._3_._peg_._916) and 1423799_._3_._peg_._1204

102. 15-methyl-3-oxo-hexa-decanoyl-ACP:NADP+ oxidoreductase, EC 1.1.1.0
   NADPH + H+ + 15-methyl-3-oxo-hexa-decanoyl-ACP => NADP + 15-methyl-3-hydroxy-hexa-decanoyl-ACP  (cytosol)

103. 15-methyl-3-hydroxy-hexa-decanoyl-ACP hydro-lyase, EC 4.2.1.0
   15-methyl-3-hydroxy-hexa-decanoyl-ACP => H2O + 15-methyl-trans-hexa-dec-2-enoyl-ACP  (cytosol)

104. 15-methyl-trans-hexa-dec-2-enoyl-ACP:NAD+ oxidoreductase (A-specific), EC 1.3.1.0
   NADH + H+ + 15-methyl-trans-hexa-dec-2-enoyl-ACP => NAD + 15-methyl-hexa-decanoyl-ACP  (cytosol)
   Genes: 1423799_._3_._peg_._1210

105. 4-methyl-3-oxo-hexanoyl-ACP:NADP+ oxidoreductase, EC 1.1.1.0
   NADPH + H+ + 4-methyl-3-oxo-hexanoyl-ACP => NADP + 4-methyl-3-hydroxy-hexanoyl-ACP  (cytosol)

106. 4-methyl-3-hydroxy-hexanoyl-ACP hydro-lyase, EC 4.2.1.0
   4-methyl-3-hydroxy-hexanoyl-ACP => H2O + 4-methyl-trans-hex-2-enoyl-ACP  (cytosol)

107. 4-methyl-trans-hex-2-enoyl-ACP:NAD+ oxidoreductase (A-specific), EC 1.3.1.0
   NADH + H+ + 4-methyl-trans-hex-2-enoyl-ACP => NAD + 4-methyl-hexanoyl-ACP  (cytosol)
   Genes: 1423799_._3_._peg_._1210

108. 4-methyl-hexanoyl-ACP:malonyl-[acyl-carrier-protein] C-acyltransferase (decarboxylating), EC 2.3.1.0
   Malonyl-acyl-carrierprotein- + 4-methyl-hexanoyl-ACP => CO2 + ACP + 6-methyl-3-oxo-octanoyl-ACP  (cytosol)
   Genes: (1423799_._3_._peg_._1200 or 1423799_._3_._peg_._916) and 1423799_._3_._peg_._1204

109. 6-methyl-3-oxo-octanoyl-ACP:NADP+ oxidoreductase, EC 1.1.1.0
   NADPH + H+ + 6-methyl-3-oxo-octanoyl-ACP => NADP + 6-methyl-3-hydroxy-octanoyl-ACP  (cytosol)

110. 6-methyl-3-hydroxy-octanoyl-ACP hydro-lyase, EC 4.2.1.0
   6-methyl-3-hydroxy-octanoyl-ACP => H2O + 6-methyl-trans-oct-2-enoyl-ACP  (cytosol)

111. 6-methyl-trans-oct-2-enoyl-ACP:NAD+ oxidoreductase (A-specific), EC 1.3.1.0
   NADH + H+ + 6-methyl-trans-oct-2-enoyl-ACP => NAD + 6-methyl-octanoyl-ACP  (cytosol)
   Genes: 1423799_._3_._peg_._1210

112. 6-methyl-octanoyl-ACP:malonyl-[acyl-carrier-protein] C-acyltransferase (decarboxylating), EC 2.3.1.0
   Malonyl-acyl-carrierprotein- + 6-methyl-octanoyl-ACP => CO2 + ACP + 8-methyl-3-oxo-decanoyl-ACP  (cytosol)
   Genes: (1423799_._3_._peg_._1200 or 1423799_._3_._peg_._916) and 1423799_._3_._peg_._1204

113. 8-methyl-3-oxo-decanoyl-ACP:NADP+ oxidoreductase, EC 1.1.1.0
   NADPH + H+ + 8-methyl-3-oxo-decanoyl-ACP => NADP + 8-methyl-3-hydroxy-decanoyl-ACP  (cytosol)

114. 8-methyl-3-hydroxy-decanoyl-ACP hydro-lyase, EC 4.2.1.0
   8-methyl-3-hydroxy-decanoyl-ACP => H2O + 8-methyl-trans-dec-2-enoyl-ACP  (cytosol)

115. 8-methyl-trans-dec-2-enoyl-ACP:NAD+ oxidoreductase (A-specific), EC 1.3.1.0
   NADH + H+ + 8-methyl-trans-dec-2-enoyl-ACP => NAD + 8-methyl-decanoyl-ACP  (cytosol)
   Genes: 1423799_._3_._peg_._1210

116. 8-methyl-decanoyl-ACP:malonyl-[acyl-carrier-protein] C-acyltransferase (decarboxylating), EC 2.3.1.0
   Malonyl-acyl-carrierprotein- + 8-methyl-decanoyl-ACP => CO2 + ACP + 10-methyl-3-oxo-dodecanoyl-ACP  (cytosol)
   Genes: (1423799_._3_._peg_._1200 or 1423799_._3_._peg_._916) and 1423799_._3_._peg_._1204

117. 10-methyl-3-oxo-dodecanoyl-ACP:NADP+ oxidoreductase, EC 1.1.1.0
   NADPH + H+ + 10-methyl-3-oxo-dodecanoyl-ACP => NADP + 10-methyl-3-hydroxy-dodecanoyl-ACP  (cytosol)

118. 10-methyl-3-hydroxy-dodecanoyl-ACP hydro-lyase, EC 4.2.1.0
   10-methyl-3-hydroxy-dodecanoyl-ACP => H2O + 10-methyl-trans-dodec-2-enoyl-ACP  (cytosol)

119. 10-methyl-trans-dodec-2-enoyl-ACP:NAD+ oxidoreductase (A-specific), EC 1.3.1.0
   NADH + H+ + 10-methyl-trans-dodec-2-enoyl-ACP => NAD + 10-methyl-dodecanoyl-ACP  (cytosol)
   Genes: 1423799_._3_._peg_._1210

120. 10-methyl-dodecanoyl-ACP:malonyl-[acyl-carrier-protein] C-acyltransferase (decarboxylating), EC 2.3.1.0
   Malonyl-acyl-carrierprotein- + 10-methyl-dodecanoyl-ACP => CO2 + ACP + 12-methyl-3-oxo-tetra-decanoyl-ACP  (cytosol)
   Genes: (1423799_._3_._peg_._1200 or 1423799_._3_._peg_._916) and 1423799_._3_._peg_._1204

121. 12-methyl-3-oxo-tetra-decanoyl-ACP:NADP+ oxidoreductase, EC 1.1.1.0
   NADPH + H+ + 12-methyl-3-oxo-tetra-decanoyl-ACP => NADP + 12-methyl-3-hydroxy-tetra-decanoyl-ACP  (cytosol)

122. 12-methyl-3-hydroxy-tetra-decanoyl-ACP hydro-lyase, EC 4.2.1.0
   12-methyl-3-hydroxy-tetra-decanoyl-ACP => H2O + 12-methyl-trans-tetra-dec-2-enoyl-ACP  (cytosol)

123. 12-methyl-trans-tetra-dec-2-enoyl-ACP:NAD+ oxidoreductase (A-specific), EC 1.3.1.0
   NADH + H+ + 12-methyl-trans-tetra-dec-2-enoyl-ACP => NAD + 12-methyl-tetra-decanoyl-ACP  (cytosol)
   Genes: 1423799_._3_._peg_._1210

124. 12-methyl-tetra-decanoyl-ACP:malonyl-[acyl-carrier-protein] C-acyltransferase (decarboxylating), EC 2.3.1.0
   Malonyl-acyl-carrierprotein- + 12-methyl-tetra-decanoyl-ACP => CO2 + ACP + 14-methyl-3-oxo-hexa-decanoyl-ACP  (cytosol)
   Genes: (1423799_._3_._peg_._1200 or 1423799_._3_._peg_._916) and 1423799_._3_._peg_._1204

125. 14-methyl-3-oxo-hexa-decanoyl-ACP:NADP+ oxidoreductase, EC 1.1.1.0
   NADPH + H+ + 14-methyl-3-oxo-hexa-decanoyl-ACP => NADP + 14-methyl-3-hydroxy-hexa-decanoyl-ACP  (cytosol)

126. 14-methyl-3-hydroxy-hexa-decanoyl-ACP hydro-lyase, EC 4.2.1.0
   14-methyl-3-hydroxy-hexa-decanoyl-ACP => H2O + 14-methyl-trans-hexa-dec-2-enoyl-ACP  (cytosol)

127. 14-methyl-trans-hexa-dec-2-enoyl-ACP:NAD+ oxidoreductase (A-specific), EC 1.3.1.0
   NADH + H+ + 14-methyl-trans-hexa-dec-2-enoyl-ACP => NAD + 14-methyl-hexa-decanoyl-ACP  (cytosol)
   Genes: 1423799_._3_._peg_._1210

128. DNA replication
   => DNA replication  (cytosol)
   Genes: (1423799_._3_._peg_._1159 or 1423799_._3_._peg_._1703) and (1423799_._3_._peg_._1366 or 1423799_._3_._peg_._1407 or 1423799_._3_._peg_._36) and 1423799_._3_._peg_._1035 and 1423799_._3_._peg_._1241 and 1423799_._3_._peg_._1356 and 1423799_._3_._peg_._137 and 1423799_._3_._peg_._1666 and 1423799_._3_._peg_._1667 and 1423799_._3_._peg_._1696 and 1423799_._3_._peg_._1697 and 1423799_._3_._peg_._1700 and 1423799_._3_._peg_._1701 and 1423799_._3_._peg_._176 and 1423799_._3_._peg_._231 and 1423799_._3_._peg_._50 and 1423799_._3_._peg_._51 and 1423799_._3_._peg_._57 and 1423799_._3_._peg_._882 and 1423799_._3_._peg_._887

129. O-Succinylbenzoyl-CoA 1,4-dihydroxy-2-naphthoate-lyase, EC 4.1.3.36
   Succinylbenzoyl-CoA <=> CoA + 1-4-Dihydroxy-2-naphthoate  (cytosol)
   Genes: 1423799_._3_._peg_._609

130. ATP:D-ribose-5-phosphate 1-phosphotransferase, EC 2.7.1.18
   ATP + H+ + ribose-5-phosphate <=> ADP + Ribose 1,5-bisphosphate  (cytosol)
   Genes: 1423799_._3_._peg_._1332

131. rxn03463, EC 2.4.99.8
   CMP-N-acetylneuraminate + GT1a <=> CMP + H+ + GQ1  (cytosol)
   Genes: 1423799_._3_._peg_._1281

132. Lactose galactohydrolase, EC 3.2.1.108, 3.2.1.23
   H2O + LACT <=> D-Glucose + Galactose  (cytosol)
   Genes: 1423799_._3_._peg_._651 or 1423799_._3_._peg_._651

133. D-glucose aldose-ketose-isomerase, EC 5.3.1.5
   D-Glucose <=> D-Fructose  (cytosol)
   Genes: 1423799_._3_._peg_._1212

134. ATP:D-fructose 6-phosphotransferase, EC 2.7.1.1, 2.7.1.4
   ATP + D-Fructose <=> ADP + H+ + D-fructose-6-phosphate  (cytosol)
   Genes: 1423799_._3_._peg_._1528

135. ITP:D-fructose-6-phosphate 1-phosphotransferase, EC 2.7.1.11
   ITP + D-fructose-6-phosphate <=> H+ + IDP + D-fructose-1,6-bisphosphate  (cytosol)
   Genes: 1423799_._3_._peg_._1262 or 1423799_._3_._peg_._306

136. UTP:D-fructose-6-phosphate 1-phosphotransferase, EC 2.7.1.11
   UTP + D-fructose-6-phosphate <=> UDP + H+ + D-fructose-1,6-bisphosphate  (cytosol)
   Genes: 1423799_._3_._peg_._1262 or 1423799_._3_._peg_._306